BiGGr 562_28729: Nucleotide Salvage Pathway
Organism: Escherichia coli (genome 562.28729)
128 reactions and 83 genes.
The model file names no subsystems; reactions are grouped by the subsystem or pathway that their identifiers have in BiGG, VMH, KEGG or MetaCyc, so a group may be only a fragment of its pathway.

1. Ap5A hydrolase (AP5AH), EC 3.6.1.61
   P(1),P(5)-bis(5'-adenosyl) pentaphosphate(5-) + water => ADP(3-) + ATP(4-) + 2 hydron  (cytosol)
   Genes: BAIKNLFN_01511
   Rhea 30527

2. nucleoside-diphosphate kinase (ATP:dGDP) (NDPK5), EC 2.7.4.6
   ATP(4-) + dGDP(3-) <=> ADP(3-) + dGTP(4-)  (cytosol)
   Genes: BAIKNLFN_01965 or BAIKNLFN_04846
   Rhea 27690

3. nucleoside-diphosphate kinase (ATP:dUDP) (NDPK6), EC 2.7.4.6
   ATP(4-) + dUDP(3-) <=> ADP(3-) + dUTP(4-)  (cytosol)
   Genes: BAIKNLFN_01965 or BAIKNLFN_04846
   Rhea 28582

4. nucleoside-diphosphate kinase (ATP:dADP) (NDPK8), EC 2.7.4.6
   ATP(4-) + dADP(3-) <=> ADP(3-) + dATP(4-)  (cytosol)
   Genes: BAIKNLFN_01965 or BAIKNLFN_04846
   Rhea 27674

5. adentylate kinase (ITP) (ADK4)
   adenosine 5'-monophosphate(2-) + ITP(4-) <=> ADP(3-) + IDP(3-)  (cytosol)
   Genes: BAIKNLFN_01965
   Rhea 29867

6. UMP kinase (UMPK), EC 2.7.4.14, 2.7.4.22, 2.7.4.4
   ATP(4-) + uridine 5'-monophosphate(2-) <=> ADP(3-) + UDP(3-)  (cytosol)
   Genes: BAIKNLFN_02513 or BAIKNLFN_01629
   Rhea 24400

7. nucleoside-diphosphate kinase (ATP:dCDP) (NDPK7), EC 2.7.4.6
   ATP(4-) + dCDP(3-) <=> ADP(3-) + dCTP(4-)  (cytosol)
   Genes: BAIKNLFN_01965 or BAIKNLFN_04846
   Rhea 27678

8. adenylate kinase (ADK1), EC 2.7.4.3
   adenosine 5'-monophosphate(2-) + ATP(4-) <=> 2 ADP(3-)  (cytosol)
   Genes: BAIKNLFN_01965
   Rhea 12973

9. nucleoside-diphosphate kinase (ATP:UDP) (NDPK2), EC 2.7.4.6
   ATP(4-) + UDP(3-) <=> ADP(3-) + UTP(4-)  (cytosol)
   Genes: BAIKNLFN_01965 or BAIKNLFN_04846
   Rhea 25098

10. nucleoside-diphosphate kinase (ATP:CDP) (NDPK3), EC 2.7.4.6
   ATP(4-) + CDP(3-) <=> ADP(3-) + CTP(4-)  (cytosol)
   Genes: BAIKNLFN_04846 or BAIKNLFN_01965
   Rhea 25237

11. nucleoside-diphosphate kinase (ATP:dTDP) (NDPK4), EC 2.7.4.6
   ATP(4-) + dTDP(3-) <=> ADP(3-) + dTTP(4-)  (cytosol)
   Genes: BAIKNLFN_01965 or BAIKNLFN_04846
   Rhea 27682

12. deoxyguanylate kinase (dGMP:ATP) (DGK1), EC 2.7.4.12, 2.7.4.13, 2.7.4.8
   ATP(4-) + 2'-deoxyguanosine 5'-monophosphate(2-) <=> ADP(3-) + dGDP(3-)  (cytosol)
   Genes: BAIKNLFN_00447
   Rhea 12697

13. dTMP kinase (DTMPK), EC 2.7.4.12, 2.7.4.13, 2.7.4.9
   ATP(4-) + dTMP(2-) <=> ADP(3-) + dTDP(3-)  (cytosol)
   Genes: BAIKNLFN_02866
   Rhea 13517

14. nucleoside-diphosphate kinase (ATP:GDP) (NDPK1), EC 2.7.4.6
   ATP(4-) + GDP(3-) <=> ADP(3-) + GTP(4-)  (cytosol)
   Genes: BAIKNLFN_01965 or BAIKNLFN_04846
   Rhea 27686

15. adentylate kinase (GTP) (ADK3), EC 2.7.4.10, 2.7.4.4
   adenosine 5'-monophosphate(2-) + GTP(4-) <=> ADP(3-) + GDP(3-)  (cytosol)
   Genes: BAIKNLFN_01965
   Rhea 29863

16. cytidylate kinase (CMP) (CYTK1), EC 2.7.4.14, 2.7.4.25
   ATP(4-) + cytidine 5'-monophosphate(2-) <=> ADP(3-) + CDP(3-)  (cytosol)
   Genes: BAIKNLFN_02513
   Rhea 11600

17. cytidylate kinase (dCMP) (CYTK2), EC 2.7.4.13, 2.7.4.14, 2.7.4.25
   ATP(4-) + 2'-deoxycytosine 5'-monophosphate(2-) <=> ADP(3-) + dCDP(3-)  (cytosol)
   Genes: BAIKNLFN_02513
   Rhea 25094

18. guanylate kinase (GMP:ATP) (GK1), EC 2.7.4.8
   ATP(4-) + guanosine 5'-monophosphate(2-) <=> ADP(3-) + GDP(3-)  (cytosol)
   Genes: BAIKNLFN_00447
   Rhea 20780

19. deoxyadenylate kinase (DADK), EC 2.7.4.11, 2.7.4.13, 2.7.4.3
   ATP(4-) + 2'-deoxyadenosine 5'-monophosphate(2-) <=> ADP(3-) + dADP(3-)  (cytosol)
   Genes: BAIKNLFN_01965
   Rhea 23100

20. nucleoside-diphosphatase (GDP) (NDP3), EC 3.6.1.42, 3.6.1.5, 3.6.1.6
   GDP(3-) + water => guanosine 5'-monophosphate(2-) + hydron + hydrogenphosphate  (cytosol)
   Genes: BAIKNLFN_03026 or BAIKNLFN_00416
   Rhea 22156

21. 5'-nucleotidase (GMP) (NTD9), EC 3.1.3.5
   guanosine 5'-monophosphate(2-) + water => guanosine + hydrogenphosphate  (cytosol)
   Genes: BAIKNLFN_05113 or BAIKNLFN_00180 or BAIKNLFN_05004 or BAIKNLFN_02202
   Rhea 27714

22. purine-nucleoside phosphorylase (Guanosine) (PUNP3), EC 2.4.2.1, 2.4.2.15
   guanosine + hydrogenphosphate <=> guanine + alpha-D-ribose 1-phosphate(2-)  (cytosol)
   Genes: BAIKNLFN_04739 or BAIKNLFN_01444
   Rhea 13233

23. guanine phosphoribosyltransferase (GUAPRT), EC 2.4.2.22, 2.4.2.7, 2.4.2.8
   guanine + 5-O-phosphonato-alpha-D-ribofuranosyl diphosphate(5-) => guanosine 5'-monophosphate(2-) + diphosphate(3-)  (cytosol)
   Genes: BAIKNLFN_01583 or BAIKNLFN_01754
   Rhea 25424

24. nicotinate-nucleotide adenylyltransferase (NNATr), EC 2.7.7.1, 2.7.7.18
   ATP(4-) + hydron + nicotinate D-ribonucleotide(2-) <=> deamido-NAD(2-) + diphosphate(3-)  (cytosol)
   Genes: BAIKNLFN_02171
   Rhea 22860

25. purine-nucleoside phosphorylase (Deoxyguanosine) (PUNP4), EC 2.4.2.1, 2.4.2.4
   2'-deoxyguanosine + hydrogenphosphate <=> 2-deoxy-alpha-D-ribose 1-phosphate(2-) + guanine  (cytosol)
   Genes: BAIKNLFN_04739 or BAIKNLFN_01444
   Rhea 27738

26. thymidine phosphorylase (TMDPP), EC 2.4.2.2, 2.4.2.4
   hydrogenphosphate + thymidine <=> 2-deoxy-alpha-D-ribose 1-phosphate(2-) + thymine  (cytosol)
   Genes: BAIKNLFN_01442
   Rhea 16037

27. purine-nucleoside phosphorylase (Deoxyinosine) (PUNP6), EC 2.4.2.1, 2.4.2.4
   2'-deoxyinosine + hydrogenphosphate <=> 2-deoxy-alpha-D-ribose 1-phosphate(2-) + hypoxanthine  (cytosol)
   Genes: BAIKNLFN_01444 or BAIKNLFN_04739
   Rhea 27750

28. hypoxanthine phosphoribosyltransferase (Hypoxanthine) (HXPRT), EC 2.4.2.8
   hypoxanthine + 5-O-phosphonato-alpha-D-ribofuranosyl diphosphate(5-) => IMP(2-) + diphosphate(3-)  (cytosol)
   Genes: BAIKNLFN_01754 or BAIKNLFN_01583
   Rhea 17973

29. 5'-nucleotidase (IMP) (NTD11), EC 3.1.3.5, 3.1.3.99
   water + IMP(2-) => inosine + hydrogenphosphate  (cytosol)
   Genes: BAIKNLFN_05113 or BAIKNLFN_00180
   Rhea 27718

30. purine-nucleoside phosphorylase (Inosine) (PUNP5), EC 2.4.2.1, 2.4.2.15
   inosine + hydrogenphosphate <=> hypoxanthine + alpha-D-ribose 1-phosphate(2-)  (cytosol)
   Genes: BAIKNLFN_04739 or BAIKNLFN_01444
   Rhea 27646

31. hypoxanthine dehydrogenase (HXAND), EC 1.17.1.4
   water + hypoxanthine + NAD(1-) => hydron + NADH(2-) + 7H-xanthine  (cytosol)
   Genes: BAIKNLFN_05263 and BAIKNLFN_05264 and BAIKNLFN_05265

32. Adenosine deaminase (ADA), EC 3.5.4.4
   adenosine + water + hydron => inosine + ammonium  (cytosol)
   Genes: BAIKNLFN_03666
   Rhea 24408

33. insosine kinase (INSK), EC 2.7.1.73
   ATP(4-) + inosine => ADP(3-) + hydron + IMP(2-)  (cytosol)
   Genes: BAIKNLFN_01968
   Rhea 21140

34. Deoxyadenosine deaminase (DADA), EC 3.5.4.4
   2'-deoxyadenosine + water + hydron => 2'-deoxyinosine + ammonium  (cytosol)
   Genes: BAIKNLFN_03666
   Rhea 28190

35. adenine deaminase (ADD), EC 3.5.4.2
   adenine + water + hydron => hypoxanthine + ammonium  (cytosol)
   Genes: BAIKNLFN_00482
   Rhea 23688

36. cytidine deaminase (CYTD), EC 3.5.4.5
   cytidine + water + hydron => ammonium + uridine  (cytosol)
   Genes: BAIKNLFN_04391
   Rhea 16069

37. pyrimidine-nucleoside phosphorylase (uracil) (PYNP2r), EC 2.4.2.2, 2.4.2.3
   hydrogenphosphate + uridine <=> alpha-D-ribose 1-phosphate(2-) + uracil  (cytosol)
   Genes: BAIKNLFN_00654
   Rhea 24388

38. purine-nucleoside phosphorylase (Adenosine) (PUNP1), EC 2.4.2.1
   adenosine + hydrogenphosphate <=> adenine + alpha-D-ribose 1-phosphate(2-)  (cytosol)
   Genes: BAIKNLFN_01444
   Rhea 27642

39. adenine phosphoribosyltransferase (ADPT), EC 2.4.2.7, 2.4.2.8
   adenine + 5-O-phosphonato-alpha-D-ribofuranosyl diphosphate(5-) => adenosine 5'-monophosphate(2-) + diphosphate(3-)  (cytosol)
   Genes: BAIKNLFN_01960
   Rhea 16609

40. 5'-nucleotidase (AMP) (NTD7), EC 3.1.3.5
   adenosine 5'-monophosphate(2-) + water => adenosine + hydrogenphosphate  (cytosol)
   Genes: BAIKNLFN_05113 or BAIKNLFN_05004 or BAIKNLFN_00180 or BAIKNLFN_02202
   Rhea 29375

41. adenosine kinase (ADNK1), EC 2.7.1.20, 2.7.1.74
   adenosine + ATP(4-) => ADP(3-) + adenosine 5'-monophosphate(2-) + hydron  (cytosol)
   Genes: BAIKNLFN_01965
   Rhea 20824

42. AMP nucleosidase (AMPN), EC 3.2.2.4
   adenosine 5'-monophosphate(2-) + water => adenine + D-ribofuranose 5-phosphate(2-)  (cytosol)
   Genes: BAIKNLFN_04209
   Rhea 20129

43. deoxycytidine deaminase (DCYTD), EC 3.5.4.5
   2'-deoxycytidine + water + hydron => 2'-deoxyuridine + ammonium  (cytosol)
   Genes: BAIKNLFN_04391
   Rhea 13433

44. deoxyuridine kinase (ATP:Deoxyuridine) (DURIK1), EC 2.7.1.145, 2.7.1.21
   ATP(4-) + 2'-deoxyuridine => ADP(3-) + dUMP(2-) + hydron  (cytosol)
   Genes: BAIKNLFN_03107
   Rhea 28206

45. thymidylate synthase (TMDS), EC 2.1.1.45
   dUMP(2-) + (6R)-5,10-methylenetetrahydrofolate(2-) => dihydrofolate(2-) + dTMP(2-)  (cytosol)
   Genes: BAIKNLFN_05203
   Rhea 12104

46. 5'-nucleotidase (dTMP) (NTD5), EC 3.1.3.35, 3.1.3.5, 3.1.3.89
   dTMP(2-) + water => hydrogenphosphate + thymidine  (cytosol)
   Genes: BAIKNLFN_05113 or BAIKNLFN_01433 or BAIKNLFN_04612 or BAIKNLFN_05004
   Rhea 11080

47. thymidine kinase (ATP:thymidine) (TMDK1), EC 2.7.1.145, 2.7.1.21
   ATP(4-) + thymidine => ADP(3-) + dTMP(2-) + hydron  (cytosol)
   Genes: BAIKNLFN_03107
   Rhea 19129

48. dCTP deaminase (DCTPD), EC 3.5.4.13
   dCTP(4-) + water + hydron => dUTP(4-) + ammonium  (cytosol)
   Genes: BAIKNLFN_04311
   Rhea 22680

49. dUTP diphosphatase (DUTPDP), EC 3.6.1.-, 3.6.1.23, 3.6.1.9
   dUTP(4-) + water => dUMP(2-) + hydron + diphosphate(3-)  (cytosol)
   Genes: BAIKNLFN_00439 or BAIKNLFN_04573
   Rhea 10248

50. 5'-nucleotidase (dUMP) (NTD1), EC 3.1.3.5, 3.1.3.89
   dUMP(2-) + water => 2'-deoxyuridine + hydrogenphosphate  (cytosol)
   Genes: BAIKNLFN_05113 or BAIKNLFN_01433 or BAIKNLFN_04612 or BAIKNLFN_05004
   Rhea 29355

51. Cytosine deaminase (CSND), EC 3.5.4.1
   cytosine + water + hydron => ammonium + uracil  (cytosol)
   Genes: BAIKNLFN_01832
   Rhea 20605

52. uracil phosphoribosyltransferase (UPPRT), EC 2.4.2.9
   5-O-phosphonato-alpha-D-ribofuranosyl diphosphate(5-) + uracil => diphosphate(3-) + uridine 5'-monophosphate(2-)  (cytosol)
   Genes: BAIKNLFN_04825
   Rhea 13017

53. 5'-nucleotidase (UMP) (NTD2), EC 3.1.3.5
   water + uridine 5'-monophosphate(2-) => hydrogenphosphate + uridine  (cytosol)
   Genes: BAIKNLFN_05113 or BAIKNLFN_01433 or BAIKNLFN_02202
   Rhea 29359

54. uridine kinase (GTP:Uridine) (URIK2), EC 2.7.1.48
   GTP(4-) + uridine => GDP(3-) + hydron + uridine 5'-monophosphate(2-)  (cytosol)
   Genes: BAIKNLFN_04312
   Rhea 27650

55. Pyruvate Kinase (Anaerobic, GTP forming) (PYK3), EC 2.7.1.40
   GDP(3-) + hydron + phosphonatoenolpyruvate => GTP(4-) + pyruvate  (cytosol)
   Genes: BAIKNLFN_04020
   Rhea 30295

56. Nucleoside triphosphate tripolyhydrolase (NTPTP2)
   GTP(4-) + water => guanosine + triphosphate(4-)  (cytosol)
   Genes: BAIKNLFN_01619
   Rhea 30559

57. guanosine kinase (GSNK), EC 2.7.1.73
   ATP(4-) + guanosine => ADP(3-) + guanosine 5'-monophosphate(2-) + hydron  (cytosol)
   Genes: BAIKNLFN_01968
   Rhea 27710

58. dihydrouracil dehydrogenase (NAD) (DURADx), EC 1.3.1.1
   5,6-dihydrouracil + NAD(1-) <=> hydron + NADH(2-) + uracil  (cytosol)
   Genes: BAIKNLFN_04395 and BAIKNLFN_04394
   Rhea 20189

59. 3-aminoacrylate hydrolase (3AMACHYD), EC 3.5.1.-
   (Z)-3-aminoacrylate + water + hydron => 3-oxopropanoate + ammonium  (cytosol)
   Genes: BAIKNLFN_02688
   Rhea 34947

60. malonic semialdehyde reductase (MSAR), EC 1.1.1.-, 1.1.1.298
   hydron + 3-oxopropanoate + NADPH(4-) => 3-hydroxypropionate + NADP(3-)  (cytosol)
   Genes: BAIKNLFN_02687 or BAIKNLFN_03369
   Rhea 26438

61. Pyruvate Kinase (Anaerobic, CTP forming) (PYK4), EC 2.7.1.40
   CDP(3-) + hydron + phosphonatoenolpyruvate => CTP(4-) + pyruvate  (cytosol)
   Genes: BAIKNLFN_04020
   Rhea 56952

62. Nucleoside triphosphate pyrophosphorylase (ctp) (NTPP4), EC 3.6.1.65, 3.6.1.8, 3.6.1.9
   CTP(4-) + water => cytidine 5'-monophosphate(2-) + hydron + diphosphate(3-)  (cytosol)
   Genes: BAIKNLFN_03806 or BAIKNLFN_05152
   Rhea 27762

63. 5'-nucleotidase (CMP) (NTD4), EC 3.1.3.5, 3.1.3.91
   cytidine 5'-monophosphate(2-) + water => cytidine + hydrogenphosphate  (cytosol)
   Genes: BAIKNLFN_05113 or BAIKNLFN_02202
   Rhea 29367

64. cytidine kinase (ATP) (CYTDK1), EC 2.7.1.213, 2.7.1.48
   ATP(4-) + cytidine => ADP(3-) + cytidine 5'-monophosphate(2-) + hydron  (cytosol)
   Genes: BAIKNLFN_04312
   Rhea 24674

65. CMP nucleosidase (CMPN), EC 3.2.2.10
   cytidine 5'-monophosphate(2-) + water => cytosine + D-ribofuranose 5-phosphate(2-)  (cytosol)
   Rhea 30075

66. Ap4A synthetase (AP4AS), EC 2.7.7
   2 ATP(4-) + hydron => P(1),P(4)-bis(5'-adenosyl) tetraphosphate(4-) + diphosphate(3-)  (cytosol)
   Genes: BAIKNLFN_01093
   Rhea 34935

67. Ap4A hydrolase (AP4AH), EC 3.6.1.41
   P(1),P(4)-bis(5'-adenosyl) tetraphosphate(4-) + water => 2 ADP(3-) + 2 hydron  (cytosol)
   Genes: BAIKNLFN_01511
   Rhea 24252

68. Pyruvate Kinase (Anaerobic, UTP forming) (PYK2), EC 2.7.1.40
   hydron + phosphonatoenolpyruvate + UDP(3-) => pyruvate + UTP(4-)  (cytosol)
   Genes: BAIKNLFN_04020
   Rhea 56948

69. Nucleoside triphosphate pyrophosphorylase (utp) (NTPP8), EC 3.6.1.8, 3.6.1.9
   water + UTP(4-) => hydron + diphosphate(3-) + uridine 5'-monophosphate(2-)  (cytosol)
   Genes: BAIKNLFN_05152 or BAIKNLFN_00031
   Rhea 29395

70. Pyruvate Kinase (Anaerobic, dTTP forming) (PYK6)
   dTDP(3-) + hydron + phosphonatoenolpyruvate => dTTP(4-) + pyruvate  (cytosol)
   Genes: BAIKNLFN_04020

71. Nucleoside triphosphate pyrophosphorylase (dttp) (NTPP7), EC 3.6.1.19, 3.6.1.9
   dTTP(4-) + water => dTMP(2-) + hydron + diphosphate(3-)  (cytosol)
   Genes: BAIKNLFN_05152 or BAIKNLFN_04573 or BAIKNLFN_00031
   Rhea 28534

72. pyrimidine oxygenase (PYROX)
   hydron + NADH(2-) + dioxygen + uracil => NAD(1-) + ureidoperacrylic acid  (cytosol)
   Genes: BAIKNLFN_02686 and BAIKNLFN_02691

73. xanthine dehydrogenase (XAND), EC 1.17.1.4
   water + NAD(1-) + 7H-xanthine => hydron + NADH(2-) + 7H-purine-2,6,8-triol  (cytosol)
   Genes: BAIKNLFN_05263 and BAIKNLFN_05264 and BAIKNLFN_05265

74. dATP amine hydrolysis (spontaneous) (DATPHs)
   dATP(4-) + water + hydron => dITP(4-) + ammonium  (cytosol)
   Genes: none (spontaneous)

75. Nucleoside triphosphate pyrophosphorylase (ditp) (NTPP10), EC 3.6.1.-, 3.6.1.66
   dITP(4-) + water => 2'-deoxyinosine 5'-phosphate(2-) + hydron + diphosphate(3-)  (cytosol)
   Genes: BAIKNLFN_05360
   Rhea 28342

76. 5'-nucleotidase (dIMP) (NTD12)
   2'-deoxyinosine 5'-phosphate(2-) + water => 2'-deoxyinosine + hydrogenphosphate  (cytosol)
   Genes: BAIKNLFN_05113 or BAIKNLFN_04612 or BAIKNLFN_00180 or BAIKNLFN_05004
   Rhea 29383

77. ATP amine hydrolysis (spontaneous) (ATPHs), EC 3.5.4.17, 3.5.4.18
   ATP(4-) + water + hydron => ITP(4-) + ammonium  (cytosol)
   Genes: none (spontaneous)
   Rhea 13037

78. nucleoside-triphosphatase (ITP) (NTP10), EC 3.6.1, 3.6.1.5
   water + ITP(4-) => hydron + IDP(3-) + hydrogenphosphate  (cytosol)
   Genes: BAIKNLFN_01181 or BAIKNLFN_01454
   Rhea 28330

79. GTP amine hydrolysis (spontaneous) (GTPHs)
   GTP(4-) + water + hydron => ammonium + XTP(4-)  (cytosol)
   Genes: none (spontaneous)

80. nucleoside-triphosphatase (XTP) (NTP12), EC 3.6.1
   water + XTP(4-) => hydron + hydrogenphosphate + XDP(3-)  (cytosol)
   Genes: BAIKNLFN_01454
   Rhea 28406

81. carbamate deaminase (CBMD), EC 3.5.1.110, 4.2.1.104
   carbamate + 2 hydron => carbon dioxide + ammonium  (cytosol)
   Genes: none (spontaneous)
   Rhea 15649

82. nucleoside-triphosphatase (dITP) (NTP11)
   dITP(4-) + water => 2'-deoxyinosine 5'-diphosphate(3-) + hydron + hydrogenphosphate  (cytosol)
   Genes: BAIKNLFN_01454
   Rhea 30859

83. peroxyaminoacrylate reductase (POAACR)
   NADH(2-) + (Z)-3-aminoperacrylic acid => (Z)-3-aminoacrylate + water + NAD(1-)  (cytosol)
   Genes: BAIKNLFN_02689

84. peroxyureidoacrylate hydrolase (URACPAH), EC 3.5.1.110
   water + ureidoperacrylic acid => carbamate + hydron + (Z)-3-aminoperacrylic acid  (cytosol)
   Genes: BAIKNLFN_02690

85. nucleoside-triphosphatase (CTP) (NTP5), EC 3.6.1.15, 3.6.1.5
   CTP(4-) + water => CDP(3-) + hydron + hydrogenphosphate  (cytosol)
   Genes: BAIKNLFN_01181
   Rhea 29387

86. nucleoside-diphosphatase (CDP) (CDPPH), EC 3.6.1.5, 3.6.1.6
   CDP(3-) + water => cytidine 5'-monophosphate(2-) + hydron + hydrogenphosphate  (cytosol)
   Genes: BAIKNLFN_00416
   Rhea 64880

87. nucleoside-triphosphatase (GTP) (NTP3), EC 3.6.1.15, 3.6.1.5, 3.6.5.1
   GTP(4-) + water => GDP(3-) + hydron + hydrogenphosphate  (cytosol)
   Genes: BAIKNLFN_01181 or BAIKNLFN_01396 or BAIKNLFN_05091 or BAIKNLFN_05314 or BAIKNLFN_04422 or BAIKNLFN_00388 or BAIKNLFN_01193
   Rhea 19669

88. diguanylate cyclase (DGUNC)
   2 GTP(4-) => c-di-GMP(2-) + 2 diphosphate(3-)  (cytosol)
   Genes: BAIKNLFN_03298 or BAIKNLFN_03886 or BAIKNLFN_03373 or BAIKNLFN_03430 or (BAIKNLFN_04313 and BAIKNLFN_01875 and BAIKNLFN_04173)
   Rhea 24898

89. purine-nucleoside phosphorylase (Xanthosine) (PUNP7), EC 2.4.2.-, 2.4.2.1
   hydrogenphosphate + xanthosine <=> alpha-D-ribose 1-phosphate(2-) + 7H-xanthine  (cytosol)
   Genes: BAIKNLFN_04739

90. xanthine phosphoribosyltransferase (XPPT), EC 2.4.2.22, 2.4.2.8
   5-O-phosphonato-alpha-D-ribofuranosyl diphosphate(5-) + 7H-xanthine => diphosphate(3-) + 5'-xanthylate(2-)  (cytosol)
   Genes: BAIKNLFN_01754

91. 5'-nucleotidase (XMP) (NTD10), EC 3.1.3.5
   water + 5'-xanthylate(2-) => hydrogenphosphate + xanthosine  (cytosol)
   Genes: BAIKNLFN_05113
   Rhea 28530

92. Xanthosine hydrolase (XTSNH), EC 3.2.2.1
   water + xanthosine => D-ribofuranose + 7H-xanthine  (cytosol)
   Genes: BAIKNLFN_01489

93. Inosine hydrolase (INSH), EC 3.2.2.1, 3.2.2.2, 3.2.2.8
   water + inosine => hypoxanthine + D-ribofuranose  (cytosol)
   Genes: BAIKNLFN_01489
   Rhea 16657

94. Nucleoside triphosphate pyrophosphorylase (dctp) (NTPP3), EC 3.6.1.12, 3.6.1.65, 3.6.1.9
   dCTP(4-) + water => 2'-deoxycytosine 5'-monophosphate(2-) + hydron + diphosphate(3-)  (cytosol)
   Genes: BAIKNLFN_04573 or BAIKNLFN_05152 or BAIKNLFN_03806
   Rhea 22636

95. 5'-nucleotidase (dCMP) (NTD3), EC 3.1.3.5, 3.1.3.89
   2'-deoxycytosine 5'-monophosphate(2-) + water => 2'-deoxycytidine + hydrogenphosphate  (cytosol)
   Genes: BAIKNLFN_05113 or BAIKNLFN_04612 or BAIKNLFN_05004
   Rhea 29363

96. nucleoside-diphosphatase (UDP) (NDP7), EC 3.1.3.2, 3.6.1.5, 3.6.1.6
   water + UDP(3-) => hydron + hydrogenphosphate + uridine 5'-monophosphate(2-)  (cytosol)
   Genes: BAIKNLFN_00416
   Rhea 64876

97. Nucleoside triphosphate pyrophosphorylase (datp) (NTPP5), EC 3.6.1.19, 3.6.1.9
   dATP(4-) + water => 2'-deoxyadenosine 5'-monophosphate(2-) + hydron + diphosphate(3-)  (cytosol)
   Genes: BAIKNLFN_04045 or BAIKNLFN_05152
   Rhea 28334

98. 5'-nucleotidase (dAMP) (NTD6), EC 3.1.3.5, 3.1.3.89
   2'-deoxyadenosine 5'-monophosphate(2-) + water => 2'-deoxyadenosine + hydrogenphosphate  (cytosol)
   Genes: BAIKNLFN_05113 or BAIKNLFN_04612 or BAIKNLFN_05004
   Rhea 29371

99. Nucleoside triphosphate pyrophosphorylase (dgtp) (NTPP1), EC 3.6.1.-, 3.6.1.19, 3.6.1.9
   dGTP(4-) + water => 2'-deoxyguanosine 5'-monophosphate(2-) + hydron + diphosphate(3-)  (cytosol)
   Genes: BAIKNLFN_01558 or BAIKNLFN_05152
   Rhea 28362

100. 5'-nucleotidase (dGMP) (NTD8), EC 3.1.3.5, 3.1.3.89
   2'-deoxyguanosine 5'-monophosphate(2-) + water => 2'-deoxyguanosine + hydrogenphosphate  (cytosol)
   Genes: BAIKNLFN_05113 or BAIKNLFN_04612 or BAIKNLFN_00180 or BAIKNLFN_05004
   Rhea 29379

101. Nucleoside triphosphate tripolyhydrolase (NTPTP1), EC 3.1.5.1
   dGTP(4-) + water => 2'-deoxyguanosine + triphosphate(4-)  (cytosol)
   Genes: BAIKNLFN_01619
   Rhea 15193

102. Nucleoside triphosphate pyrophosphorylase (atp) (NTPP6), EC 3.6.1.8, 3.6.1.9
   ATP(4-) + water => adenosine 5'-monophosphate(2-) + hydron + diphosphate(3-)  (cytosol)
   Genes: BAIKNLFN_05152 or BAIKNLFN_02508
   Rhea 14245

103. adenylate cyclase (ADNCYC), EC 4.6.1.1
   ATP(4-) => 3',5'-cyclic AMP(1-) + diphosphate(3-)  (cytosol)
   Genes: BAIKNLFN_00625
   Rhea 15389

104. 3',5'-cyclic-nucleotide phosphodiesterase (PDE1), EC 3.1.4.17, 3.1.4.53
   3',5'-cyclic AMP(1-) + water => adenosine 5'-monophosphate(2-) + hydron  (cytosol)
   Genes: BAIKNLFN_03431 or BAIKNLFN_05444
   Rhea 25277

105. Gp4G hydrolase (GP4GH)
   P(1),P(4)-bis(5'-guanosyl) tetraphosphate(4-) + water => 2 GDP(3-) + 2 hydron  (cytosol)
   Genes: BAIKNLFN_01511
   Rhea 30203

106. nucleoside-triphosphatase (GTP) (periplasm) (NTP3pp), EC 3.6.1.15, 3.6.1.5, 3.6.5.1
   GTP(4-) + water => GDP(3-) + hydron + hydrogenphosphate  (periplasm)
   Genes: BAIKNLFN_02661
   Rhea 19669

107. 5'-nucleotidase (dGMP) (NTD8pp), EC 3.1.3.5, 3.1.3.89
   2'-deoxyguanosine 5'-monophosphate(2-) + water => 2'-deoxyguanosine + hydrogenphosphate  (periplasm)
   Genes: BAIKNLFN_01021 or BAIKNLFN_01971
   Rhea 29379

108. 2',3'-cyclic-nucleotide phosphodiesterase (UMP) (periplasm) (23PDE2pp), EC 3.1.4.16
   2',3'-cyclic UMP(1-) + water => 3'-UMP(2-) + hydron  (periplasm)
   Genes: BAIKNLFN_01236
   Rhea 27878

109. 3'-nucleotidase (UMP) (periplasm) (3NTD2pp), EC 3.1.3.6
   3'-UMP(2-) + water => hydrogenphosphate + uridine  (periplasm)
   Genes: BAIKNLFN_01236 or BAIKNLFN_01873
   Rhea 27890

110. 2',3'-cyclic-nucleotide phosphodiesterase (CMP) (periplasm) (23PDE4pp), EC 3.1.4.16
   2',3'-cyclic CMP(1-) + water => 3'-CMP(2-) + hydron  (periplasm)
   Genes: BAIKNLFN_01236
   Rhea 27882

111. 3'-nucleotidase (CMP) (periplasm) (3NTD4pp), EC 3.1.3.6
   3'-CMP(2-) + water => cytidine + hydrogenphosphate  (periplasm)
   Genes: BAIKNLFN_01236 or BAIKNLFN_01873 or BAIKNLFN_01873
   Rhea 27894

112. 2',3'-cyclic-nucleotide phosphodiesterase (GMP) (periplasm) (23PDE9pp), EC 3.1.4.16
   2',3'-cyclic GMP(1-) + water => guanosine 3'-monophosphate(2-) + hydron  (periplasm)
   Genes: BAIKNLFN_01236
   Rhea 27858

113. 3'-nucleotidase (GMP) (periplasm) (3NTD9pp), EC 3.1.3.6
   guanosine 3'-monophosphate(2-) + water => guanosine + hydrogenphosphate  (periplasm)
   Genes: BAIKNLFN_01236 or BAIKNLFN_01873
   Rhea 27862

114. 5'-nucleotidase (XMP) (NTD10pp), EC 3.1.3.5
   water + 5'-xanthylate(2-) => hydrogenphosphate + xanthosine  (periplasm)
   Genes: BAIKNLFN_01021 or BAIKNLFN_01971
   Rhea 28530

115. 5'-nucleotidase (dUMP) (NTD1pp), EC 3.1.3.5, 3.1.3.89
   dUMP(2-) + water => 2'-deoxyuridine + hydrogenphosphate  (periplasm)
   Genes: BAIKNLFN_01971 or BAIKNLFN_01021
   Rhea 29355

116. 5'-nucleotidase (UMP) (NTD2pp), EC 3.1.3.5
   water + uridine 5'-monophosphate(2-) => hydrogenphosphate + uridine  (periplasm)
   Genes: BAIKNLFN_01021 or BAIKNLFN_01971 or BAIKNLFN_01873
   Rhea 29359

117. 5'-nucleotidase (dCMP) (NTD3pp), EC 3.1.3.5, 3.1.3.89
   2'-deoxycytosine 5'-monophosphate(2-) + water => 2'-deoxycytidine + hydrogenphosphate  (periplasm)
   Genes: BAIKNLFN_01971 or BAIKNLFN_01021
   Rhea 29363

118. 5'-nucleotidase (CMP) (NTD4pp), EC 3.1.3.5, 3.1.3.91
   cytidine 5'-monophosphate(2-) + water => cytidine + hydrogenphosphate  (periplasm)
   Genes: BAIKNLFN_01971 or BAIKNLFN_01021 or BAIKNLFN_01873
   Rhea 29367

119. 5'-nucleotidase (dTMP) (NTD5pp), EC 3.1.3.35, 3.1.3.5, 3.1.3.89
   dTMP(2-) + water => hydrogenphosphate + thymidine  (periplasm)
   Genes: BAIKNLFN_01021 or BAIKNLFN_01971
   Rhea 11080

120. 5'-nucleotidase (dAMP) (NTD6pp), EC 3.1.3.5, 3.1.3.89
   2'-deoxyadenosine 5'-monophosphate(2-) + water => 2'-deoxyadenosine + hydrogenphosphate  (periplasm)
   Genes: BAIKNLFN_01971 or BAIKNLFN_01021
   Rhea 29371

121. 5'-nucleotidase (AMP) (NTD7pp), EC 3.1.3.5
   adenosine 5'-monophosphate(2-) + water => adenosine + hydrogenphosphate  (periplasm)
   Genes: BAIKNLFN_01971 or BAIKNLFN_01021 or BAIKNLFN_01873
   Rhea 29375

122. 5'-nucleotidase (GMP) (NTD9pp), EC 3.1.3.5
   guanosine 5'-monophosphate(2-) + water => guanosine + hydrogenphosphate  (periplasm)
   Genes: BAIKNLFN_01971 or BAIKNLFN_01021 or BAIKNLFN_01873
   Rhea 27714

123. 5'-nucleotidase (dIMP) (periplasm) (NTD12pp)
   2'-deoxyinosine 5'-phosphate(2-) + water => 2'-deoxyinosine + hydrogenphosphate  (periplasm)
   Genes: BAIKNLFN_01971 or BAIKNLFN_01021
   Rhea 29383

124. 2',3'-cyclic-nucleotide phosphodiesterase (AMP) (periplasm) (23PDE7pp), EC 3.1.4.16
   2',3'-cyclic AMP(1-) + water => 3'-AMP(2-) + hydron  (periplasm)
   Genes: BAIKNLFN_01236
   Rhea 27886

125. 3'-nucleotidase (AMP) (periplasm) (3NTD7pp), EC 3.1.3.6
   3'-AMP(2-) + water => adenosine + hydrogenphosphate  (periplasm)
   Genes: BAIKNLFN_01236 or BAIKNLFN_01873
   Rhea 27898

126. 5'-nucleotidase (IMP) (NTD11pp), EC 3.1.3.5, 3.1.3.99
   water + IMP(2-) => inosine + hydrogenphosphate  (periplasm)
   Genes: BAIKNLFN_01971 or BAIKNLFN_01021
   Rhea 27718

127. 3',5'-cyclic-nucleotide phosphodiesterase (PDE4), EC 3.1.4.17, 3.1.4.35
   3',5'-cyclic GMP(1-) + water => guanosine 5'-monophosphate(2-) + hydron  (cytosol)
   Genes: BAIKNLFN_03431
   Rhea 16957

128. linear diguanylate phosphodiesterase (LDGUNPD)
   pGpG(3-) + water => 2 guanosine 5'-monophosphate(2-) + hydron  (cytosol)
   Genes: BAIKNLFN_03240

Genes: BAIKNLFN_01754, BAIKNLFN_01583, BAIKNLFN_01965, BAIKNLFN_04846, BAIKNLFN_00654, BAIKNLFN_03026, BAIKNLFN_00416, BAIKNLFN_01442, BAIKNLFN_01558, BAIKNLFN_05152, BAIKNLFN_04312, BAIKNLFN_01619, BAIKNLFN_01444, BAIKNLFN_04739, BAIKNLFN_05203, BAIKNLFN_03107, BAIKNLFN_01968, BAIKNLFN_05113, BAIKNLFN_01433, BAIKNLFN_02202, BAIKNLFN_04612, BAIKNLFN_05004, BAIKNLFN_02513, BAIKNLFN_01629, BAIKNLFN_04825, BAIKNLFN_00180, BAIKNLFN_01960, BAIKNLFN_03666, BAIKNLFN_00482, BAIKNLFN_00447, BAIKNLFN_02866, BAIKNLFN_04209, BAIKNLFN_04573, BAIKNLFN_03806, BAIKNLFN_02508, BAIKNLFN_00031, BAIKNLFN_04391, BAIKNLFN_04311, BAIKNLFN_01832, BAIKNLFN_02171, BAIKNLFN_01511, BAIKNLFN_00625, BAIKNLFN_01181, BAIKNLFN_01396, BAIKNLFN_05091, BAIKNLFN_05314, BAIKNLFN_04422, BAIKNLFN_00388, BAIKNLFN_01193, BAIKNLFN_02661, BAIKNLFN_01021, BAIKNLFN_01971, BAIKNLFN_01236, BAIKNLFN_01873, BAIKNLFN_05360, BAIKNLFN_01489, BAIKNLFN_04045, BAIKNLFN_05263, BAIKNLFN_05264, BAIKNLFN_05265, BAIKNLFN_00439, BAIKNLFN_03431, BAIKNLFN_05444, BAIKNLFN_01454, BAIKNLFN_04395, BAIKNLFN_04394, BAIKNLFN_03298, BAIKNLFN_03886, BAIKNLFN_03373, BAIKNLFN_03430, BAIKNLFN_04313, BAIKNLFN_01875, BAIKNLFN_04173, BAIKNLFN_02688, BAIKNLFN_03240, BAIKNLFN_02687, BAIKNLFN_03369, BAIKNLFN_04020, BAIKNLFN_02690, BAIKNLFN_01093, BAIKNLFN_02689, BAIKNLFN_02686, BAIKNLFN_02691